Bacterial secretion system - Listeria monocytogenes J1-220 (serotype 4b)
KEGG pathway lmoz03070
Organism: Listeria monocytogenes J1-220 (serotype 4b) (Prokaryotes > Bacteria > Bacilli > Listeria)
Derived from the reference map by orthology, which does not show that the pathway is active here.
Only part of this genome's gene assignments is listed here.
Class: Environmental Information Processing > Membrane transport

Genes:
* secA2 (LM1816_09967): accessory Sec system translocase SecA2 [K03070; EC 7.4.2.8]
* secA (LM1816_15682): preprotein translocase subunit SecA [K03070; EC 7.4.2.8]
* secE (LM1816_08915): preprotein translocase subunit SecE [K03073]
* secG (LM1816_14070): preprotein translocase subunit SecG [K03075]
* secY (LM1816_02067): preprotein translocase subunit SecY [K03076]
* LM1816_11167: signal recognition particle protein [K03106; EC 3.6.5.4]
* ftsY (LM1816_11177): fused signal recognition particle receptor [K03110]
* yajC (LM1816_06560): preprotein translocase subunit YajC [K03210]
* yidC (LM1816_03412): YidC/Oxa1 family membrane protein insertase [K03217]
* yidC (LM1816_17750): YidC/Oxa1 family membrane protein insertase [K03217]
